One subsystem of 2702.169 (emmamglass/Gardnerella_Pangenome), a genome-scale metabolic model of Gardnerella vaginalis: 6 reactions and 11 genes.
The model file names no subsystems; reactions are grouped by the subsystem or pathway that their identifiers have in BiGG, VMH, KEGG or MetaCyc, so a group may be only a fragment of its pathway.
Gene identifiers with a prefix, such as gvh:HMPREF9231_0222, appear to be sequence matches in KEGG and can belong to other species.

reaction | equation | compartment | EC | gene rule | PMID
Phenylalanine Transaminase | Phenylpyruvate + L-Glutamate <-> L-Phenylalanine + 2-Oxoglutarate | cytosol | 2.6.1.1, 2.6.1.5, 2.6.1.57 | gvh:HMPREF9231_0222 or gvg:HMPREF0421_20325 | -
Acetaldehyde Dehydrogenase (Acetylating) | Acetaldehyde + NAD + CoA <-> Acetyl-CoA + NADH + H+ | cytosol | 1.2.1.10 | gvh:HMPREF9231_0240 | -
N-Benzoylglycine amidohydrolase | Hippurate + H2O <-> Benzoate + Glycine | cytosol | 3.5.1.32 | spe:Spro_3206 | -
2-phenylacetamide amidohydrolase | 2-Phenylacetamide + H2O + H+ <-> NH3 + PACT | cytosol | 3.5.1.4 | vei:Veis_0353 or lagg:B0E33_10030 | -
Phenylacetate-Coa Ligase | PACT + ATP + CoA -> Phenylacetyl-CoA + PPi + AMP + 2 H+ | cytosol | 6.2.1.30 | dalk:DSCA_28400 or dov:DSCO28_35770 or dwd:DSCW_47150 or dba:Dbac_1405 | -
Phenylpyruvate keto-enol-isomerase | Phenylpyruvate <-> enol-Phenylpyruvate | cytosol | 5.3.2.1 | nop:Nos7524_1812 | -

Subsystem: Phenylalanine metabolism